A KEGG organism pathway
Organism: Nonomuraea coxensis (Prokaryotes > Bacteria > Actinomycetota > Nonomuraea) (part 8 of 10)
Genes are placed on KEGG's reference pathway by orthology. The organism may not use every step.

Further reactions
* 3-Methyl-2-oxobutanoic acid <=> [Dihydrolipoyllysine-residue (2-methylpropanoyl)transferase] S-(2-methylpropanoyl)dihydrolipoyllysine. 3-Methyl-2-oxobutanoic acid + Enzyme N6-(lipoyl)lysine <=> [Dihydrolipoyllysine-residue (2-methylpropanoyl)transferase] S-(2-methylpropanoyl)dihydrolipoyllysine + CO2 (R01701, EC 1.2.4.4). Catalysed by 2-oxoisovalerate dehydrogenase E1 component subunit alpha: bkdA; 2-oxoisovalerate dehydrogenase E1 component subunit beta: bkdB; 2-oxoisovalerate dehydrogenase E1 component: pdhB.
* 2-Oxobutanoate <=> Propanoyl-CoA. 2 Oxidized ferredoxin + 2-Oxobutanoate + CoA <=> 2 Reduced ferredoxin + Propanoyl-CoA + CO2 + 2 H+ (R01199, EC 1.2.7.1). Catalysed by pyruvate ferredoxin oxidoreductase alpha subunit: porA; pyruvate ferredoxin oxidoreductase beta subunit: porB; pyruvate ferredoxin oxidoreductase gamma subunit: padE.
* 2-Oxobutanoate <=> Propanoyl-CoA. 2-Oxobutanoate + CoA <=> Propanoyl-CoA + Formate (R06987, EC 2.3.1.54). Catalysed by formate C-acetyltransferase: pflB.
* 2-Oxobutanoate <=> 2-(alpha-Hydroxypropyl)thiamine diphosphate. 2-Oxobutanoate + Thiamin diphosphate <=> 2-(alpha-Hydroxypropyl)thiamine diphosphate + CO2 (R10996, EC 1.2.4.4). Catalysed by 2-oxoisovalerate dehydrogenase E1 component subunit alpha: bkdA; 2-oxoisovalerate dehydrogenase E1 component subunit beta: bkdB; 2-oxoisovalerate dehydrogenase E1 component: pdhB.
* 2-(alpha-Hydroxypropyl)thiamine diphosphate <=> Enzyme N6-(S-propyldihydrolipoyl)lysine. 2-(alpha-Hydroxypropyl)thiamine diphosphate + Enzyme N6-(lipoyl)lysine <=> Enzyme N6-(S-propyldihydrolipoyl)lysine + Thiamin diphosphate (R10997, EC 1.2.4.4). Catalysed by 2-oxoisovalerate dehydrogenase E1 component subunit alpha: bkdA; 2-oxoisovalerate dehydrogenase E1 component subunit beta: bkdB; 2-oxoisovalerate dehydrogenase E1 component: pdhB.
* (S)-3-Methyl-2-oxopentanoic acid <=> [Dihydrolipoyllysine-residue (2-methylpropanoyl)transferase] S-(2-methylbutanoyl)dihydrolipoyllysine. (S)-3-Methyl-2-oxopentanoic acid + Enzyme N6-(lipoyl)lysine <=> [Dihydrolipoyllysine-residue (2-methylpropanoyl)transferase] S-(2-methylbutanoyl)dihydrolipoyllysine + CO2 (R04225, EC 1.2.4.4). Catalysed by 2-oxoisovalerate dehydrogenase E1 component subunit alpha: bkdA; 2-oxoisovalerate dehydrogenase E1 component subunit beta: bkdB; 2-oxoisovalerate dehydrogenase E1 component: pdhB.
* (S)-2-Methylbutanoyl-CoA <=> [Dihydrolipoyllysine-residue (2-methylpropanoyl)transferase] S-(2-methylbutanoyl)dihydrolipoyllysine. (S)-2-Methylbutanoyl-CoA + Enzyme N6-(dihydrolipoyl)lysine <=> CoA + [Dihydrolipoyllysine-residue (2-methylpropanoyl)transferase] S-(2-methylbutanoyl)dihydrolipoyllysine (R03174, EC 2.3.1.168). Catalysed by 2-oxoisovalerate dehydrogenase E2 component (dihydrolipoyl transacylase): pdhC2.
* alpha-D-Glucose <=> D-Fructose (R00878, EC 5.3.1.5). Catalysed by xylose isomerase: xylA1 (Nocox_01445).
* D-Fructose <=> D-Fructose 6-phosphate. ATP + D-Fructose <=> ADP + D-Fructose 6-phosphate (R00760, EC 2.7.1.4). Catalysed by fructokinase: kdgK2 (Nocox_17940).
* D-Fructose 1-phosphate <=> Glycerone phosphate. D-Fructose 1-phosphate <=> Glycerone phosphate + D-Glyceraldehyde (R02568, EC 4.1.2.13). Catalysed by fructose-bisphosphate aldolase, class II: fba1, fba2.
* D-Fructose 1-phosphate <=> D-Fructose 1,6-bisphosphate. ATP + D-Fructose 1-phosphate <=> ADP + D-Fructose 1,6-bisphosphate (R13203, EC 2.7.1.56). Catalysed by 1-phosphofructokinase: pfkB (Nocox_18555).
* alpha-D-Glucose <=> beta-D-Glucose (R01602, EC 5.1.3.3). Catalysed by aldose 1-epimerase: mro.
* beta-D-Glucose <=> beta-D-Glucose 6-phosphate. ATP + beta-D-Glucose <=> ADP + beta-D-Glucose 6-phosphate (R01600, EC 2.7.1.2). Catalysed by glucokinase: glk; glucokinase: glkA1, glkA2, glkA3, nanK.
* beta-D-Glucose <=> beta-D-Glucose 6-phosphate. Polyphosphate + beta-D-Glucose <=> Polyphosphate + beta-D-Glucose 6-phosphate (R02187, EC 2.7.1.63). Catalysed by polyphosphate glucokinase: ppgK.
* alpha-D-Glucose 6-phosphate <=> alpha-D-Glucose. Protein N(pi)-phospho-L-histidine + D-Glucose <=> Protein histidine + alpha-D-Glucose 6-phosphate (R02738, EC 2.7.1.199). Catalysed by sugar PTS system EIIA component: crr (Nocox_06205).
* CTP <=> CMP. CTP + H2O <=> CMP + Diphosphate (R00515, EC 3.6.1.-). Catalysed by nucleoside triphosphate pyrophosphatase: maf (Nocox_31555).
* CMP <=> Cytidine. CMP + H2O <=> Cytidine + Orthophosphate (R00511, EC 3.1.3.5). Catalysed by 5'-nucleotidase: yhcR; 5'-nucleotidase: nagD.
* Cytidine <=> Uridine. Cytidine + H2O <=> Uridine + Ammonia (R01878, EC 3.5.4.5). Catalysed by cytidine deaminase: cdd (Nocox_05120).
* Uridine <=> Uracil. Uridine + H2O <=> Uracil + D-Ribose (R01080, EC 3.2.2.3). Catalysed by inosine/uridine nucleosidase: rihA.
* Barbiturate <=> 3-Oxo-3-ureidopropanoate. Barbiturate + H2O <=> 3-Oxo-3-ureidopropanoate (R02139, EC 3.5.2.1). Catalysed by barbiturase: bar1 (Nocox_29475).
* Uracil <=> Pseudouridine 5'-phosphate. Uracil + D-Ribose 5-phosphate <=> Pseudouridine 5'-phosphate + H2O (R01055, EC 4.2.1.70). Catalysed by pseudouridylate synthase: psuG (Nocox_28985).
* CDP <=> CMP. ATP + CMP <=> ADP + CDP (R00512, EC 2.7.4.25). Catalysed by CMP/dCMP kinase: cmk (Nocox_16045).
* dCTP <=> dUTP. dCTP + H2O <=> dUTP + Ammonia (R02325, EC 3.5.4.13). Catalysed by dCTP deaminase: dcd (Nocox_03355).
* dUDP <=> dUMP. ATP + dUMP <=> ADP + dUDP (R02098, EC 2.7.4.9). Catalysed by dTMP kinase: tmk.
* L-Serine <=> Dehydroalanine. L-Serine <=> Dehydroalanine + H2O (R00590, EC 4.3.1.17). Catalysed by L-serine dehydratase: sdaB.
* L-Serine <=> L-Cysteine. L-Serine + Hydrogen sulfide <=> L-Cysteine + H2O (R00891, EC 4.2.1.22). Catalysed by cystathionine beta-synthase: cbs.
* L-Serine <=> 5,10-Methylenetetrahydromethanopterin. L-Serine + 5,6,7,8-Tetrahydromethanopterin <=> 5,10-Methylenetetrahydromethanopterin + Glycine + H2O (R09099, EC 2.1.2.1). Catalysed by glycine hydroxymethyltransferase: glyA1, glyA2.
* D-Glycerate <=> 2-Hydroxy-3-oxopropanoate. D-Glycerate + NAD+ <=> 2-Hydroxy-3-oxopropanoate + NADH + H+ (R01745, EC 1.1.1.60). Catalysed by 2-hydroxy-3-oxopropionate reductase: garR1 (Nocox_11155).
* D-Glycerate <=> 2-Hydroxy-3-oxopropanoate. D-Glycerate + NADP+ <=> 2-Hydroxy-3-oxopropanoate + NADPH + H+ (R01747, EC 1.1.1.60). Catalysed by 2-hydroxy-3-oxopropionate reductase: garR1.
* Chitin <=> N-Acetyl-D-glucosamine. Chitin + H2O <=> N-Acetyl-D-glucosamine + Chitin (R01206, EC 3.2.1.14). Catalysed by chitinase: chiC1 (Nocox_10685), chiC2 (Nocox_11580).
* Chitin <=> Chitobiose. Chitin + H2O <=> Chitobiose + Chitin (R02334, EC 3.2.1.14). Catalysed by chitinase: chiC1, chiC2.
* Chitobiose <=> N-Acetyl-D-glucosamine. Chitobiose + H2O <=> 2 N-Acetyl-D-glucosamine (R00022, EC 3.2.1.52). Catalysed by beta-N-acetylhexosaminidase: ybbD1 (Nocox_04970), ybbD2 (Nocox_06220), ybbD3 (Nocox_09740), ybbD4 (Nocox_10270); hexosaminidase: Nocox_33025, exo_I.
* Uroporphyrinogen I <=> Coproporphyrinogen I. Uroporphyrinogen I <=> Coproporphyrinogen I + 4 CO2 (R04972, EC 4.1.1.37). Catalysed by uroporphyrinogen decarboxylase: hemE.
* Protoporphyrin <=> Magnesium protoporphyrin. ATP + Protoporphyrin + Magnesium cation + H2O <=> ADP + Orthophosphate + Magnesium protoporphyrin + 2 H+ (R03877, EC 6.6.1.1). Catalysed by magnesium chelatase subunit I: Nocox_37270.
* Heme <=> Heme O. Heme + H2O + trans,trans-Farnesyl diphosphate <=> Heme O + Diphosphate (R07411, EC 2.5.1.141). Catalysed by heme o synthase: ctaB (Nocox_26870).
* Heme O <=> Heme A. Heme O + H2O + 2 Acceptor <=> Heme A + 2 Reduced acceptor (R07412, EC 1.17.99.9). Catalysed by heme a synthase: ctaA (Nocox_26855).
* Heme <=> Biliverdin. Heme + 6 Reduced ferredoxin + 3 Oxygen + 6 H+ <=> Biliverdin + Fe2+ + CO + 6 Oxidized ferredoxin + 3 H2O (R11579, EC 1.14.15.20). Catalysed by heme oxygenase (biliverdin-producing, ferredoxin): pbsA1 (Nocox_17535).
* Hydroxyproline <=> L-1-Pyrroline-3-hydroxy-5-carboxylate. Hydroxyproline + NAD+ <=> L-1-Pyrroline-3-hydroxy-5-carboxylate + NADH + H+ (R03291, EC 1.5.1.2). Catalysed by pyrroline-5-carboxylate reductase: proC1, proC2.
* Hydroxyproline <=> L-1-Pyrroline-3-hydroxy-5-carboxylate. Hydroxyproline + NADP+ <=> L-1-Pyrroline-3-hydroxy-5-carboxylate + NADPH + H+ (R03293, EC 1.5.1.2). Catalysed by pyrroline-5-carboxylate reductase: proC1, proC2.
* L-Proline <=> D-Proline (R01255, EC 5.1.1.4). Catalysed by proline racemase: Nocox_26840, Nocox_26845.
* alpha-D-Ribose 1-phosphate <=> D-Ribose 5-phosphate (R01057, EC 5.4.2.2). Catalysed by phosphoglucomutase: pgm.
* UMP <=> UTP. UTP + H2O <=> UMP + Diphosphate (R00662, EC 3.6.1.-). Catalysed by nucleoside triphosphate pyrophosphatase: maf.
* UMP <=> Uridine. UMP + H2O <=> Uridine + Orthophosphate (R00963, EC 3.1.3.5). Catalysed by 5'-nucleotidase: yhcR; 5'-nucleotidase: nagD.
* UMP <=> Uracil. UMP + Diphosphate <=> Uracil + 5-Phospho-alpha-D-ribose 1-diphosphate (R00966, EC 2.4.2.9). Catalysed by uracil phosphoribosyltransferase: upp (Nocox_42205); pyrimidine operon attenuation protein / uracil phosphoribosyltransferase: pyrR (Nocox_15075).
* Thiamin diphosphate <=> Thiamin monophosphate. Thiamin diphosphate + H2O <=> Thiamin monophosphate + Orthophosphate (R00615, EC 3.6.1.-). Catalysed by ribosome biogenesis GTPase / thiamine phosphate phosphatase: rsgA1, rsgA2, rsgA3.
* Thiamin diphosphate <=> Thiamin triphosphate. Thiamin diphosphate + ADP <=> Thiamin triphosphate + AMP (R11319, EC 2.7.4.3). Catalysed by adenylate kinase: adk1, adk2.
* Inositol 1-phosphate <=> myo-Inositol. Inositol 1-phosphate + H2O <=> myo-Inositol + Orthophosphate (R01185, EC 3.1.3.25). Catalysed by myo-inositol-1(or 4)-monophosphatase: suhB1, suhB2, suhB3, suhB4.
* myo-Inositol <=> 2,4,6/3,5-Pentahydroxycyclohexanone. myo-Inositol + NAD+ <=> 2,4,6/3,5-Pentahydroxycyclohexanone + NADH + H+ (R01183, EC 1.1.1.18). Catalysed by myo-inositol 2-dehydrogenase / D-chiro-inositol 1-dehydrogenase: idhA (Nocox_37045).
* 2,4,6/3,5-Pentahydroxycyclohexanone <=> 3D-3,5/4-Trihydroxycyclohexane-1,2-dione. 2,4,6/3,5-Pentahydroxycyclohexanone <=> 3D-3,5/4-Trihydroxycyclohexane-1,2-dione + H2O (R02782, EC 4.2.1.44). Catalysed by inosose dehydratase: iolE1 (Nocox_09030).
* 3D-3,5/4-Trihydroxycyclohexane-1,2-dione <=> 5-Deoxy-D-glucuronate. 3D-3,5/4-Trihydroxycyclohexane-1,2-dione + H2O <=> 5-Deoxy-D-glucuronate (R08603, EC 3.7.1.22). Catalysed by 3D-(3,5/4)-trihydroxycyclohexane-1,2-dione acylhydrolase (decyclizing): iolD (Nocox_08985).
* 5-Deoxy-D-glucuronate <=> 2-Deoxy-5-keto-D-gluconic acid (R08503, EC 5.3.1.30). Catalysed by 5-deoxy-glucuronate isomerase: iolB (Nocox_08990).
* 1-Phosphatidyl-D-myo-inositol <=> Phosphatidyl-myo-inositol monomannoside. GDP-D-mannose + 1-Phosphatidyl-D-myo-inositol <=> GDP + Phosphatidyl-myo-inositol monomannoside (R12038, EC 2.4.1.345). Catalysed by phosphatidyl-myo-inositol alpha-mannosyltransferase: pimA (Nocox_27555).
* Triacylated phosphatidyl-myo-inositol monomannoside <=> Triacylated phosphatidyl-myo-inositol dimannoside. GDP-D-mannose + Triacylated phosphatidyl-myo-inositol monomannoside <=> GDP + Triacylated phosphatidyl-myo-inositol dimannoside (R12041, EC 2.4.1.346). Catalysed by phosphatidyl-myo-inositol dimannoside synthase: pimB2 (Nocox_14740).
* Phosphatidyl-myo-inositol monomannoside <=> Phosphatidyl-myo-inositol dimannoside. GDP-D-mannose + Phosphatidyl-myo-inositol monomannoside <=> GDP + Phosphatidyl-myo-inositol dimannoside (R12040, EC 2.4.1.346). Catalysed by phosphatidyl-myo-inositol dimannoside synthase: pimB2.
* Menaquinone <=> Menaquinol. Menaquinone + H+ + NADH <=> Menaquinol + NAD+ (R02964, EC 1.6.5.2). Catalysed by NAD(P)H dehydrogenase (quinone): kefF (Nocox_19495); NAD(P)H dehydrogenase (quinone): qorB1 (Nocox_00080), qorB2 (Nocox_20640).
* 4-Hydroxybenzaldehyde <=> 4-Cresol. 4-Cresol + 4 Oxidized azurin + H2O <=> 4-Hydroxybenzaldehyde + 4 Reduced azurin + 4 H+ (R02675, EC 1.17.9.1). Catalysed by 4-cresol dehydrogenase (hydroxylating) flavoprotein subunit: pchF (Nocox_18200).
* 3,4-Dihydroxybenzoate <=> 4-Carboxy-2-hydroxymuconate semialdehyde. 3,4-Dihydroxybenzoate + Oxygen <=> 4-Carboxy-2-hydroxymuconate semialdehyde (R01632, EC 1.13.11.8). Catalysed by protocatechuate 4,5-dioxygenase, beta chain: ligB (Nocox_12070).
* 4-Hydroxybenzoate <=> 3,4-Dihydroxybenzoate. 4-Hydroxybenzoate + Oxygen + NADPH + H+ <=> 3,4-Dihydroxybenzoate + NADP+ + H2O (R01298, EC 1.14.13.2). Catalysed by p-hydroxybenzoate 3-monooxygenase: pobA (Nocox_28645).
* 2-Polyprenyl-6-methoxy-1,4-benzoquinone <=> 2-Polyprenyl-3-methyl-6-methoxy-1,4-benzoquinone. 2-Polyprenyl-6-methoxy-1,4-benzoquinone + S-Adenosyl-L-methionine <=> 2-Polyprenyl-3-methyl-6-methoxy-1,4-benzoquinone + S-Adenosyl-L-homocysteine (R08774). Catalysed by demethylmenaquinone methyltransferase / 2-methoxy-6-polyprenyl-1,4-benzoquinol methylase: ubiE1.
* Links Ubiquinol and Ubiquinone. 2 Ubiquinol + Oxygen + 4 H+ <=> 2 Ubiquinone + 2 H2O + 4 H+ (R11325, EC 7.1.1.7). Catalysed by cytochrome bd ubiquinol oxidase subunit I: appC1 (Nocox_13240), cydA1 (Nocox_17640), cydA2 (Nocox_24445), appC2 (Nocox_29580), cydA3 (Nocox_38750); cytochrome bd ubiquinol oxidase subunit II: cydB1 (Nocox_13245), cydB2 (Nocox_17635), cydB3 (Nocox_24440), cydB4 (Nocox_29585), cydB5 (Nocox_38755).
* L-Homocysteine <=> L-Methionine. S-Methyl-L-methionine + L-Homocysteine <=> 2 L-Methionine (R11063, EC 2.1.1.10). Catalysed by homocysteine S-methyltransferase: mmuM (Nocox_14835).
* meso-2,6-Diaminoheptanedioate <=> UDP-N-acetylmuramoyl-L-alanyl-gamma-D-glutamyl-meso-2,6-diaminopimelate. ATP + UDP-N-acetylmuramoyl-L-alanyl-D-glutamate + meso-2,6-Diaminoheptanedioate <=> ADP + Orthophosphate + UDP-N-acetylmuramoyl-L-alanyl-gamma-D-glutamyl-meso-2,6-diaminopimelate (R02788, EC 6.3.2.13). Catalysed by UDP-N-acetylmuramoyl-L-alanyl-D-glutamate--2,6-diaminopimelate ligase: murE (Nocox_15340).
* UDP-N-acetylmuramoyl-L-alanyl-gamma-D-glutamyl-meso-2,6-diaminopimelate <=> UDP-N-acetylmuramoyl-L-alanyl-D-glutamyl-6-carboxy-L-lysyl-D-alanyl-D-alanine. ATP + UDP-N-acetylmuramoyl-L-alanyl-gamma-D-glutamyl-meso-2,6-diaminopimelate + D-Alanyl-D-alanine <=> ADP + Orthophosphate + UDP-N-acetylmuramoyl-L-alanyl-D-glutamyl-6-carboxy-L-lysyl-D-alanyl-D-alanine (R04617, EC 6.3.2.10). Catalysed by UDP-N-acetylmuramoyl-tripeptide--D-alanyl-D-alanine ligase: murF1 (Nocox_10670), murF2 (Nocox_15345).
* UDP-N-acetylmuramoyl-L-alanyl-D-glutamyl-6-carboxy-L-lysyl-D-alanyl-D-alanine <=> Undecaprenyl-diphospho-N-acetylmuramoyl-L-alanyl-D-glutamyl-meso-2,6-diaminopimeloyl-D-alanyl-D-alanine. UDP-N-acetylmuramoyl-L-alanyl-D-glutamyl-6-carboxy-L-lysyl-D-alanyl-D-alanine + di-trans,poly-cis-Undecaprenyl phosphate <=> UMP + Undecaprenyl-diphospho-N-acetylmuramoyl-L-alanyl-D-glutamyl-meso-2,6-diaminopimeloyl-D-alanyl-D-alanine (R05630, EC 2.7.8.13). Catalysed by phospho-N-acetylmuramoyl-pentapeptide-transferase: mraY (Nocox_15350).
* Undecaprenyl-diphospho-N-acetylmuramoyl-L-alanyl-D-glutamyl-meso-2,6-diaminopimeloyl-D-alanyl-D-alanine <=> Undecaprenyl-diphospho-N-acetylmuramoyl-(N-acetylglucosamine)-L-alanyl-D-glutamyl-meso-2,6-diaminopimeloyl-D-alanyl-D-alanine. Undecaprenyl-diphospho-N-acetylmuramoyl-L-alanyl-D-glutamyl-meso-2,6-diaminopimeloyl-D-alanyl-D-alanine + UDP-N-acetyl-alpha-D-glucosamine <=> Undecaprenyl-diphospho-N-acetylmuramoyl-(N-acetylglucosamine)-L-alanyl-D-glutamyl-meso-2,6-diaminopimeloyl-D-alanyl-D-alanine + UDP (R05032, EC 2.4.1.227). Catalysed by UDP-N-acetylglucosamine--N-acetylmuramyl-(pentapeptide) pyrophosphoryl-undecaprenol N-acetylglucosamine transferase: murG1 (Nocox_15365), murG2 (Nocox_18655).
* Sucrose <=> D-Glucose + D-Fructose. Sucrose + H2O <=> D-Fructose + D-Glucose (R00801, EC 3.2.1.20). Catalysed by alpha-glucosidase: treA (Nocox_07560), malL1 (Nocox_13635), malZ (Nocox_24975), malL2 (Nocox_24980), malL3 (Nocox_32315).
* alpha,alpha-Trehalose <=> D-Glucose. alpha,alpha-Trehalose + Orthophosphate <=> D-Glucose + beta-D-Glucose 1-phosphate (R02727, EC 2.4.1.64). Catalysed by alpha,alpha-trehalose phosphorylase: treP (Nocox_16530).
* UDP-glucose <=> alpha,alpha'-Trehalose 6-phosphate. UDP-glucose + alpha-D-Glucose 6-phosphate <=> UDP + alpha,alpha'-Trehalose 6-phosphate (R02737, EC 2.4.1.15). Catalysed by trehalose 6-phosphate synthase: otsA1 (Nocox_30295), otsA2 (Nocox_39110).
* alpha,alpha'-Trehalose 6-phosphate <=> alpha,alpha-Trehalose. alpha,alpha'-Trehalose 6-phosphate + H2O <=> alpha,alpha-Trehalose + Orthophosphate (R02778, EC 3.1.3.12). Catalysed by trehalose 6-phosphate phosphatase: otsB (Nocox_39120).
* Cellulose <=> Cellobiose. Cellulose + H2O <=> Cellulose + Cellobiose (R02886, EC 3.2.1.91). Catalysed by cellulose 1,4-beta-cellobiosidase: cbhA (Nocox_40645).
* Cellobiose <=> D-Glucose. Cellobiose + H2O <=> 2 D-Glucose (R00306, EC 3.2.1.21). Catalysed by beta-glucosidase: bglB1, xyl3A, bglX1, bglB2, bglB4, bglX4; beta-glucosidase: bglA2, bglA3, bglB3, Nocox_26510, bglA4.
* Cellulose <=> Cellodextrin. Cellulose + H2O <=> Cellulose + Cellodextrin (R11307, EC 3.2.1.4). Catalysed by endoglucanase: celB (Nocox_00785), celA1 (Nocox_12185), celE (Nocox_28680), cel1 (Nocox_40450), celD3 (Nocox_40635).
* Cellodextrin <=> Cellobiose. Cellodextrin + (n-2) H2O <=> (n-2) D-Glucose + Cellobiose (R02887, EC 3.2.1.21). Catalysed by beta-glucosidase: bglB1, xyl3A, bglX1, bglB2, bglB4, bglX4; beta-glucosidase: bglA2, bglA3, bglB3, Nocox_26510, bglA4.
* Cellodextrin <=> Cellobiose (R11308, EC 3.2.1.4, 3.2.1.91). Catalysed by endoglucanase: celB, celA1, celE, cel1, celD3; cellulose 1,4-beta-cellobiosidase: cbhA.
* beta-D-Glucoside <=> D-Glucose. beta-D-Glucoside + H2O <=> D-Glucose + ROH (R03527, EC 3.2.1.21). Catalysed by beta-glucosidase: bglB1, xyl3A, bglX1, bglB2, bglB4, bglX4; beta-glucosidase: bglA2, bglA3, bglB3, Nocox_26510, bglA4.
* D-Glucuronolactone <=> D-Glucarate. D-Glucuronolactone + NAD+ + 2 H2O <=> D-Glucarate + NADH + H+ (R02957, EC 1.2.1.3). Catalysed by aldehyde dehydrogenase (NAD+): aldA1, betB2, ald3, geoB.
* D-Glucarate <=> 5-Dehydro-4-deoxy-D-glucarate. D-Glucarate <=> 5-Dehydro-4-deoxy-D-glucarate + H2O (R02752, EC 4.2.1.40). Catalysed by glucarate dehydratase: gudD1 (Nocox_10175), gudD2 (Nocox_41140).
* 5-Dehydro-4-deoxy-D-glucarate <=> 2,5-Dioxopentanoate. 5-Dehydro-4-deoxy-D-glucarate <=> 2,5-Dioxopentanoate + H2O + CO2 (R02279, EC 4.2.1.41). Catalysed by 5-dehydro-4-deoxyglucarate dehydratase: Nocox_07235, Nocox_10185, Nocox_16895.
* 2,5-Dioxopentanoate <=> 2-Oxoglutarate. 2,5-Dioxopentanoate + NAD+ + H2O <=> 2-Oxoglutarate + NADH + H+ (R11768, EC 1.2.1.-). Catalysed by alpha-ketoglutaric semialdehyde dehydrogenase: aldHT (Nocox_29280).
* 5-Dehydro-4-deoxy-D-glucarate <=> 2-Hydroxy-3-oxopropanoate. 5-Dehydro-4-deoxy-D-glucarate <=> Pyruvate + 2-Hydroxy-3-oxopropanoate (R02754, EC 4.1.2.20). Catalysed by 2-dehydro-3-deoxyglucarate aldolase: garL.
* D-Glucarate <=> 2-Dehydro-3-deoxy-D-glucarate. D-Glucarate <=> 2-Dehydro-3-deoxy-D-glucarate + H2O (R08056, EC 4.2.1.40). Catalysed by glucarate dehydratase: gudD1, gudD2.
* L-Xylulose <=> L-Xylulose 1-phosphate. ATP + L-Xylulose <=> ADP + L-Xylulose 1-phosphate (R01902, EC 2.7.1.5). Catalysed by rhamnulokinase: rhaB (Nocox_27240).
* L-Arabinose <=> L-Ribulose (R01761, EC 5.3.1.4). Catalysed by L-arabinose isomerase: araA (Nocox_31690).
* O-Succinyl-L-homoserine <=> 2-Oxobutanoate. O-Succinyl-L-homoserine + H2O <=> 2-Oxobutanoate + Succinate + Ammonia (R00999, EC 2.5.1.48). Catalysed by cystathionine gamma-synthase: mdeA3, metB.
* O-Succinyl-L-homoserine <=> L-Homocysteine. O-Succinyl-L-homoserine + Hydrogen sulfide <=> L-Homocysteine + Succinate (R01288, EC 2.5.1.48). Catalysed by cystathionine gamma-synthase: mdeA3, metB.
* Indole-3-acetaldehyde <=> Indole-3-acetate. Indole-3-acetaldehyde + NAD+ + H2O <=> Indole-3-acetate + NADH + H+ (R02678, EC 1.2.1.3). Catalysed by aldehyde dehydrogenase (NAD+): aldA1, betB2, ald3, geoB.
* (Indol-3-yl)acetamide <=> Indole-3-acetate. (Indol-3-yl)acetamide + H2O <=> Indole-3-acetate + Ammonia (R03096, EC 3.5.1.4). Catalysed by amidase: aam1, aam2, nylA.
* 3-Oxoadipate <=> 2-Maleylacetate. 3-Oxoadipate + NAD+ <=> 2-Maleylacetate + NADH + H+ (R02988, EC 1.3.1.32). Catalysed by maleylacetate reductase: tfdF.
* 3-Oxoadipate <=> 2-Maleylacetate. 3-Oxoadipate + NADP+ <=> 2-Maleylacetate + NADPH + H+ (R02989, EC 1.3.1.32). Catalysed by maleylacetate reductase: tfdF.
* L-Formylkynurenine <=> Formylanthranilate. L-Formylkynurenine + H2O <=> Formylanthranilate + L-Alanine (R03936, EC 3.7.1.3). Catalysed by kynureninase: kynU.
* Anthranilate <=> L-Kynurenine. L-Kynurenine + H2O <=> Anthranilate + L-Alanine (R00987, EC 3.7.1.3). Catalysed by kynureninase: kynU.
* 3-Hydroxyanthranilate <=> Cinnavalininate. 2 3-Hydroxyanthranilate + 4 Oxygen <=> Cinnavalininate + 2 Superoxide + 2 Hydrogen peroxide + 2 H+ (R02670, EC 1.11.1.21, 1.11.1.6). Catalysed by catalase: katE (Nocox_32655); catalase-peroxidase: katG.
* Nicotinate D-ribonucleotide <=> Nicotinate. Nicotinate D-ribonucleotide + Diphosphate + ADP + Orthophosphate <=> Nicotinate + 5-Phospho-alpha-D-ribose 1-diphosphate + ATP + H2O + H+ (R01724, EC 6.3.4.21). Catalysed by nicotinate phosphoribosyltransferase: pncB1 (Nocox_08270).
* Nicotinate <=> Nicotinamide. Nicotinamide + H2O <=> Nicotinate + Ammonia (R01268, EC 3.5.1.19). Catalysed by nicotinamidase/pyrazinamidase: nicF1 (Nocox_08265).
* Nicotinate D-ribonucleotide <=> Deamino-NAD+. Deamino-NAD+ + H2O <=> AMP + Nicotinate D-ribonucleotide (R03004, EC 3.6.1.22). Catalysed by NAD+ diphosphatase: nudC2 (Nocox_36290).
* Nicotinate D-ribonucleotide <=> Nicotinate D-ribonucleoside. Nicotinate D-ribonucleotide + H2O <=> Nicotinate D-ribonucleoside + Orthophosphate (R03346, EC 3.1.3.5). Catalysed by 5'-nucleotidase: yhcR; 5'-nucleotidase: nagD.
* Nicotinate D-ribonucleoside <=> Nicotinate. Nicotinate D-ribonucleoside + Orthophosphate <=> Nicotinate + alpha-D-Ribose 1-phosphate + H+ (R02295, EC 2.4.2.1). Catalysed by purine-nucleoside phosphorylase: punA.
* NAD+ <=> NADP+. ATP + NAD+ <=> ADP + NADP+ (R00104, EC 2.7.1.23). Catalysed by NAD+ kinase: ppnK1 (Nocox_17205), ppnK2 (Nocox_27065).
* NAD+ <=> NADP+. NADPH + NAD+ <=> NADP+ + NADH (R00112, EC 1.6.1.1). Catalysed by NAD(P) transhydrogenase: sthA (Nocox_31205).
* NAD+ <=> NADP+. NADPH + NAD+ + H+ <=> NADP+ + NADH + H+ (R13176, EC 7.1.1.1). Catalysed by proton-translocating NAD(P)+ transhydrogenase subunit alpha: pntA1 (Nocox_21215), pntA2 (Nocox_21220); proton-translocating NAD(P)+ transhydrogenase subunit beta: pntB (Nocox_21225).
* dGDP <=> dGTP. dGTP + Pyruvate <=> dGDP + Phosphoenolpyruvate (R01858, EC 2.7.1.40). Catalysed by pyruvate kinase: pyk.
* dGDP <=> dGMP. ATP + dGMP <=> ADP + dGDP (R02090, EC 2.7.4.8). Catalysed by guanylate kinase: gmk.
* dCDP <=> dCMP. ATP + dCMP <=> ADP + dCDP (R01665, EC 2.7.4.25). Catalysed by CMP/dCMP kinase: cmk.
* Links Enzyme N6-(lipoyl)lysine + 4-Methyl-2-oxopentanoate and [Dihydrolipoyllysine-residue (2-methylpropanoyl)transferase] S-(3-methylbutanoyl)dihydrolipoyllysine. 4-Methyl-2-oxopentanoate + Enzyme N6-(lipoyl)lysine <=> [Dihydrolipoyllysine-residue (2-methylpropanoyl)transferase] S-(3-methylbutanoyl)dihydrolipoyllysine + CO2 (R01702, EC 1.2.4.4). Catalysed by 2-oxoisovalerate dehydrogenase E1 component subunit alpha: bkdA; 2-oxoisovalerate dehydrogenase E1 component subunit beta: bkdB; 2-oxoisovalerate dehydrogenase E1 component: pdhB.
* 1,4-beta-D-Mannan <=> D-Mannose. 1,4-beta-D-Mannan + (n-1) H2O <=> n D-Mannose (R01332, EC 3.2.1.78). Catalysed by mannan endo-1,4-beta-mannosidase: manA2 (Nocox_38655).
* L-Alanine <=> Pyruvate. L-Alanine + NAD+ + H2O <=> Pyruvate + Ammonia + NADH + H+ (R00396, EC 1.4.1.1). Catalysed by alanine dehydrogenase: ald1 (Nocox_06625), ald2 (Nocox_14050).
* L-Alanine <=> D-Alanine (R00401, EC 5.1.1.1). Catalysed by alanine racemase: alr (Nocox_04480).
* Formate <=> CO2. Formate + NAD+ <=> H+ + CO2 + NADH (R00519, EC 1.17.1.9). Catalysed by formate dehydrogenase major subunit: Nocox_11345, fdoG (Nocox_23905); formate dehydrogenase iron-sulfur subunit: hndC2 (Nocox_11340), fdnH (Nocox_23900).
* Formyl-CoA + Oxalate <=> Oxalyl-CoA + Formate. Formyl-CoA + Oxalate <=> Formate + Oxalyl-CoA (R07290, EC 2.8.3.16). Catalysed by formyl-CoA transferase: frc1 (Nocox_11100).
* L-Citrulline <=> L-Arginine. L-Arginine + H2O <=> L-Citrulline + Ammonia (R00552, EC 3.5.3.6). Catalysed by arginine deiminase: arcA (Nocox_15070).
* N(omega)-Hydroxyarginine <=> Nitric oxide. 2 N(omega)-Hydroxyarginine + Reduced flavodoxin + 2 Oxygen <=> 2 L-Citrulline + 2 Nitric oxide + Oxidized flavodoxin + 2 H2O (R11713, EC 1.14.14.47). Catalysed by nitric-oxide synthase, bacterial: nos (Nocox_11290).
* 4-Guanidinobutanamide <=> 4-Guanidinobutanoate. 4-Guanidinobutanamide + H2O <=> 4-Guanidinobutanoate + Ammonia (R03180, EC 3.5.1.4). Catalysed by amidase: aam1, aam2, nylA.
* L-Arginine <=> N(omega)-Hydroxyarginine. 2 L-Arginine + 2 Reduced flavodoxin + 2 Oxygen <=> 2 N(omega)-Hydroxyarginine + 2 Oxidized flavodoxin + 2 H2O (R11712, EC 1.14.14.47). Catalysed by nitric-oxide synthase, bacterial: nos.
* L-Citrulline <=> L-Arginine. 2 L-Arginine + 3 Reduced flavodoxin + 4 Oxygen <=> 2 L-Citrulline + 2 Nitric oxide + 3 Oxidized flavodoxin + 4 H2O (R11711, EC 1.14.14.47). Catalysed by nitric-oxide synthase, bacterial: nos.
* Indole <=> L-Tryptophan. L-Serine + Indole <=> L-Tryptophan + H2O (R00674, EC 4.2.1.20). Catalysed by tryptophan synthase alpha chain: trpA1, trpA2; tryptophan synthase beta chain: trpB1, trpB2; tryptophan synthase beta chain: trpB3.
* Pyridoxal phosphate <=> Pyridoxamine phosphate. Pyridoxamine phosphate + H2O + Oxygen <=> Pyridoxal phosphate + Ammonia + Hydrogen peroxide (R00277, EC 1.4.3.5). Catalysed by pyridoxamine 5'-phosphate oxidase: pdxH.
* D-Gluconic acid <=> D-Glucono-1,5-lactone. D-Glucono-1,5-lactone + H2O <=> D-Gluconic acid (R01519, EC 3.1.1.17). Catalysed by gluconolactonase: gnl.
* O-Phospho-L-serine <=> L-Cysteine. O-Phospho-L-serine + Hydrogen sulfide <=> L-Cysteine + Orthophosphate (R07274, EC 2.5.1.47). Catalysed by cysteine synthase: cysK, sbnA3.
* O-Phospho-L-serine <=> S-Sulfo-L-cysteine. O-Phospho-L-serine + Thiosulfate <=> S-Sulfo-L-cysteine + Orthophosphate (R12092, EC 2.8.5.1). Catalysed by S-sulfo-L-cysteine synthase (3-phospho-L-serine-dependent): sbnA1 (Nocox_20005), sbnA2 (Nocox_22035).
* Thiamine <=> 5-(2-Hydroxyethyl)-4-methylthiazole + 4-Amino-5-hydroxymethyl-2-methylpyrimidine. Thiamine + H2O <=> 4-Amino-5-hydroxymethyl-2-methylpyrimidine + 5-(2-Hydroxyethyl)-4-methylthiazole + H+ (R02133, EC 3.5.99.2). Catalysed by thiaminase (transcriptional activator TenA): tenA (Nocox_03405).
* 4-Amino-5-aminomethyl-2-methylpyrimidine <=> 4-Amino-5-hydroxymethyl-2-methylpyrimidine. 4-Amino-5-aminomethyl-2-methylpyrimidine + H2O <=> 4-Amino-5-hydroxymethyl-2-methylpyrimidine + Ammonia (R09993, EC 3.5.99.2). Catalysed by thiaminase (transcriptional activator TenA): tenA.
* Tryptamine <=> Indole-3-acetaldehyde. Tryptamine + H2O + Oxygen <=> Indole-3-acetaldehyde + Ammonia + Hydrogen peroxide (R02173, EC 1.4.3.4). Catalysed by monoamine oxidase: rebO.
* Androstenedione <=> Androsta-1,4-diene-3,17-dione. Androstenedione + Acceptor <=> Androsta-1,4-diene-3,17-dione + Reduced acceptor (R09884, EC 1.3.99.4). Catalysed by 3-oxosteroid 1-dehydrogenase: ksdD1 (Nocox_20135), ksdD2 (Nocox_22200).

Name of this pathway: Metabolic pathways - Nonomuraea coxensis
KEGG pathway ncx01100
